# Sulfur metabolism - Streptococcus thermophilus ND03
KEGG pathway stn00920
Organism: Streptococcus thermophilus ND03 (Prokaryotes > Bacteria > Bacilli > Streptococcus)
Derived from the reference map by orthology, which does not show that the pathway is active here.
Class: Metabolism > Energy metabolism

Sulfur is an essential element for life and the metabolism of organic sulfur compounds plays an important role in the global sulfur cycle. Sulfur occurs in various oxidation states ranging from +6 in sulfate to -2 in sulfide (H2S). Sulfate reduction can occur in both an energy consuming assimilatory pathway and an energy producing dissimilatory pathway. The assimilatory pathway, which is found in a wide range of organisms, produces reduced sulfur compounds for the biosynthesis of S-containing amino acids and does not lead to direct excretion of sulfide. In the dissimilatory pathway, which is restricted to obligatory anaerobic bacterial and archaeal lineages, sulfate (or sulfur) is the terminal electron acceptor of the respiratory chain producing large quantities of inorganic sulfide. Both pathways start from the activation of sulfate by reaction with ATP to form adenylyl sulfate (APS). In the assimilatory pathway APS is converted to 3'-phosphoadenylyl sulfate (PAPS) and then reduced to sulfite, and sulfite is further reduced to sulfide by the assimilatory sulfite reductase. In the dissimilatory pathway APS is directly reduced to sulfite, and sulfite is further reduced to sulfide by the dissimilatory sulfite reductase. The capacity for oxidation of sulfur is quite widespread among bacteria and archaea, comprising phototrophs and chemolithoautotrophs. The SOX (sulfur-oxidation) system is a well-known sulfur oxidation pathway and is found in both photosynthetic and non-photosynthetic sulfur-oxidizing bacteria. Green sulfur bacteria and purple sulfur bacteria carry out anoxygenic photosynthesis with reduced sulfur compounds such as sulfide and elemental sulfur, as well as thiosulfate (in some species with the SOX system), as the electron donor for photoautotrophic growth. In some chemolithoautotrophic sulfur oxidizers (such as Thiobacillus denitrificans), it has been suggested that dissimilatory sulfur reduction enzymes operate in the reverse direction, forming a sulfur oxidation pathway from sulfite to APS and then to sulfate.

[Cysteine biosynthesis, serine => cysteine (module M00021, complete in this genome)]
(1) L-Serine => O-Acetyl-L-serine. L-Serine + Acetyl-CoA <=> O-Acetyl-L-serine + CoA (R00586, EC 2.3.1.30). Catalysed by serine O-acetyltransferase: STND_0835, STND_0088.
(2) O-Acetyl-L-serine + Hydrogen sulfide => L-Cysteine. O-Acetyl-L-serine + Hydrogen sulfide <=> L-Cysteine + Acetate (R00897, EC 2.5.1.47). Catalysed by cysteine synthase: STND_0359, STND_0833.

[Further reactions]
  3'-Phosphoadenylyl sulfate => Adenylyl sulfate. 3'-Phosphoadenylyl sulfate + H2O <=> Adenylyl sulfate + Orthophosphate (R00508, EC 3.1.3.7). Catalysed by bifunctional oligoribonuclease and PAP phosphatase NrnA: STND_0736.
  O-Succinyl-L-homoserine + Hydrogen sulfide => Succinate + L-Homocysteine. O-Succinyl-L-homoserine + Hydrogen sulfide <=> L-Homocysteine + Succinate (R01288, EC 2.5.1.48). Catalysed by cystathionine gamma-synthase: STND_0344.
  L-Homoserine => O-Succinyl-L-homoserine. Succinyl-CoA + L-Homoserine <=> CoA + O-Succinyl-L-homoserine (R01777, EC 2.3.1.46). Catalysed by homoserine O-succinyltransferase/O-acetyltransferase: STND_1159.

[Compounds on the reference map, across all species]
Acetate; Succinate; 3'-Phosphoadenylyl sulfate; Adenosine 3',5'-bisphosphate; Sulfate; L-Serine; Acetaldehyde; Sulfur; Sulfite; L-Cysteine; L-Homocysteine; Adenylyl sulfate; Taurine; L-Homoserine; Hydrogen sulfide; Thiosulfate; Methanethiol; Dimethyl sulfide; O-Acetyl-L-serine; O-Succinyl-L-homoserine; Trithionate; Tetrathionate; 2-(Methylthio)ethanesulfonate; S,S-Dimethyl-beta-propiothetin; 3-(Methylthio)propanoate; Dimethyl sulfone; Dimethyl sulfoxide; Methanesulfonic acid; Alkanesulfonate; S-Sulfanylglutathione; Polysulfide; 3-(Methylthio)propanoyl-CoA; 3-(Methylthio)acryloyl-CoA

[Modules complete in this genome]
  Cysteine biosynthesis, serine => cysteine (M00021)
